A KEGG organism pathway
Organism: Candidatus Tremblaya phenacola (Prokaryotes > Bacteria > Betaproteobacteria > Tremblayella)
The steps and any description are KEGG's general ones. This genome's genes are matched to them by orthology.

## Reaction sequence 1
1. Phosphoenolpyruvate + D-Erythrose 4-phosphate => 2-Dehydro-3-deoxy-D-arabino-heptonate 7-phosphate. Phosphoenolpyruvate + D-Erythrose 4-phosphate + H2O <=> 2-Dehydro-3-deoxy-D-arabino-heptonate 7-phosphate + Orthophosphate (R01826, EC 2.5.1.54). Catalysed by 3-deoxy-7-phosphoheptulonate synthase: aroG (TPPAVE_029).
2. 2-Dehydro-3-deoxy-D-arabino-heptonate 7-phosphate => 3-Dehydroquinate. 2-Dehydro-3-deoxy-D-arabino-heptonate 7-phosphate <=> 3-Dehydroquinate + Orthophosphate (R03083, EC 4.2.3.4). Catalysed by 3-dehydroquinate synthase: aroB (TPPAVE_146).
3. 3-Dehydroquinate => 3-Dehydroshikimate. 3-Dehydroquinate <=> 3-Dehydroshikimate + H2O (R03084, EC 4.2.1.10). Catalysed by 3-dehydroquinate dehydratase II: aroD (TPPAVE_126).
4. 3-Dehydroshikimate => Shikimate. Shikimate + NADP+ <=> 3-Dehydroshikimate + NADPH + H+ (R02413, EC 1.1.1.25). Catalysed by shikimate dehydrogenase: aroE (TPPAVE_125).
5. Shikimate => Shikimate 3-phosphate. ATP + Shikimate <=> ADP + Shikimate 3-phosphate (R02412, EC 2.7.1.71). Catalysed by shikimate kinase: aroK (TPPAVE_147).
6. Shikimate 3-phosphate => 5-O-(1-Carboxyvinyl)-3-phosphoshikimate. Phosphoenolpyruvate + Shikimate 3-phosphate <=> Orthophosphate + 5-O-(1-Carboxyvinyl)-3-phosphoshikimate (R03460, EC 2.5.1.19). Catalysed by 3-phosphoshikimate 1-carboxyvinyltransferase: aroA (TPPAVE_048).
7. 5-O-(1-Carboxyvinyl)-3-phosphoshikimate => Chorismate. 5-O-(1-Carboxyvinyl)-3-phosphoshikimate <=> Chorismate + Orthophosphate (R01714, EC 4.2.3.5). Catalysed by chorismate synthase: aroC (TPPAVE_101).

## Reaction sequence 2
1. Chorismate => Anthranilate. Chorismate + Ammonia <=> Anthranilate + Pyruvate + H2O (R00985, EC 4.1.3.27). Catalysed by anthranilate synthase component I: trpE (TPPAVE_083); anthranilate synthase component II: trpG (TPPAVE_082). Alternatively: Chorismate + L-Glutamine <=> Anthranilate + Pyruvate + L-Glutamate (R00986, EC 4.1.3.27). Catalysed by anthranilate synthase component I: trpE; anthranilate synthase component II: trpG.
2. Anthranilate => N-(5-Phospho-D-ribosyl)anthranilate. N-(5-Phospho-D-ribosyl)anthranilate + Diphosphate <=> Anthranilate + 5-Phospho-alpha-D-ribose 1-diphosphate (R01073, EC 2.4.2.18). Catalysed by anthranilate phosphoribosyltransferase: trpD (TPPAVE_081).
3. N-(5-Phospho-D-ribosyl)anthranilate <=> 1-(2-Carboxyphenylamino)-1-deoxy-D-ribulose 5-phosphate (R03509, EC 5.3.1.24). Catalysed by phosphoribosylanthranilate isomerase: trpF (TPPAVE_005).
4. 1-(2-Carboxyphenylamino)-1-deoxy-D-ribulose 5-phosphate => Indoleglycerol phosphate. 1-(2-Carboxyphenylamino)-1-deoxy-D-ribulose 5-phosphate <=> Indoleglycerol phosphate + CO2 + H2O (R03508, EC 4.1.1.48). Catalysed by indole-3-glycerol phosphate synthase: trpC (TPPAVE_080).
5. Indoleglycerol phosphate => L-Tryptophan. L-Serine + Indoleglycerol phosphate <=> L-Tryptophan + D-Glyceraldehyde 3-phosphate + H2O (R02722, EC 4.2.1.20). Catalysed by tryptophan synthase alpha chain: trpA (TPPAVE_007); tryptophan synthase beta chain: trpB (TPPAVE_006).

## Reaction sequence 3
1. L-Aspartate => 4-Phospho-L-aspartate. ATP + L-Aspartate <=> ADP + 4-Phospho-L-aspartate (R00480, EC 2.7.2.4). Catalysed by aspartate kinase: lysC (TPPAVE_089).
2. 4-Phospho-L-aspartate => L-Aspartate 4-semialdehyde. L-Aspartate 4-semialdehyde + Orthophosphate + NADP+ <=> 4-Phospho-L-aspartate + NADPH + H+ (R02291, EC 1.2.1.11). Catalysed by aspartate-semialdehyde dehydrogenase: asd (TPPAVE_004).
3. L-Aspartate 4-semialdehyde => L-Homoserine. L-Homoserine + NAD+ <=> L-Aspartate 4-semialdehyde + NADH + H+ (R01773, EC 1.1.1.3). Catalysed by homoserine dehydrogenase: thrA (TPPAVE_113). Alternatively: L-Homoserine + NADP+ <=> L-Aspartate 4-semialdehyde + NADPH + H+ (R01775, EC 1.1.1.3). Catalysed by homoserine dehydrogenase: thrA.
4. L-Homoserine => O-Phospho-L-homoserine. ATP + L-Homoserine <=> ADP + O-Phospho-L-homoserine (R01771, EC 2.7.1.39). Catalysed by homoserine kinase type II: thrB (TPPAVE_012).
5. O-Phospho-L-homoserine => L-Threonine. O-Phospho-L-homoserine + H2O <=> L-Threonine + Orthophosphate (R01466, EC 4.2.3.1). Catalysed by threonine synthase: thrC (TPPAVE_114).

## Reaction sequence 4
1. Carbamoyl phosphate + L-Ornithine => L-Citrulline. Carbamoyl phosphate + L-Ornithine <=> Orthophosphate + L-Citrulline (R01398, EC 2.1.3.3). Catalysed by ornithine carbamoyltransferase: argF (TPPAVE_035).
2. L-Citrulline + L-Aspartate => N-(L-Arginino)succinate. ATP + L-Citrulline + L-Aspartate <=> AMP + Diphosphate + N-(L-Arginino)succinate (R01954, EC 6.3.4.5). Catalysed by argininosuccinate synthase: argG (TPPAVE_015).
3. N-(L-Arginino)succinate => L-Arginine + Fumarate. N-(L-Arginino)succinate <=> Fumarate + L-Arginine (R01086, EC 4.3.2.1). Catalysed by argininosuccinate lyase: argH (TPPAVE_116).

## Reaction sequence 5 (genes listed for only part of it)
1. Pyruvate => (S)-2-Acetolactate. (S)-2-Acetolactate + CO2 <=> 2 Pyruvate (R00226, EC 2.2.1.6). Catalysed by acetolactate synthase I/II/III large subunit: ilvB (TPPAVE_060).
2. (S)-2-Acetolactate <=> 3-Hydroxy-3-methyl-2-oxobutanoic acid (R05071, EC 1.1.1.86). Catalysed by ketol-acid reductoisomerase: ilvC (TPPAVE_061).
3. 3-Hydroxy-3-methyl-2-oxobutanoic acid => (R)-2,3-Dihydroxy-3-methylbutanoate. (R)-2,3-Dihydroxy-3-methylbutanoate + NADP+ <=> 3-Hydroxy-3-methyl-2-oxobutanoic acid + NADPH + H+ (R04440, EC 1.1.1.86). Catalysed by ketol-acid reductoisomerase: ilvC.
Alternative to steps 2-3: (S)-2-Acetolactate => (R)-2,3-Dihydroxy-3-methylbutanoate. (R)-2,3-Dihydroxy-3-methylbutanoate + NADP+ <=> (S)-2-Acetolactate + NADPH + H+ (R04439, EC 1.1.1.86). Catalysed by ketol-acid reductoisomerase: ilvC.
4. (R)-2,3-Dihydroxy-3-methylbutanoate => 3-Methyl-2-oxobutanoic acid. (R)-2,3-Dihydroxy-3-methylbutanoate <=> 3-Methyl-2-oxobutanoic acid + H2O (R04441, EC 4.2.1.9). Catalysed by dihydroxy-acid dehydratase: ilvD (TPPAVE_041).
5. 3-Methyl-2-oxobutanoic acid <=> L-Valine. Reaction R01214. No gene is listed for this step.
6. New starting compound: 2-Oxobutanoate => (S)-2-Aceto-2-hydroxybutanoate. Pyruvate + 2-Oxobutanoate <=> (S)-2-Aceto-2-hydroxybutanoate + CO2 (R08648, EC 2.2.1.6). Catalysed by acetolactate synthase I/II/III large subunit: ilvB.
7. (S)-2-Aceto-2-hydroxybutanoate <=> (R)-3-Hydroxy-3-methyl-2-oxopentanoate (R05069, EC 1.1.1.86). Catalysed by ketol-acid reductoisomerase: ilvC.
8. (R)-3-Hydroxy-3-methyl-2-oxopentanoate => (R)-2,3-Dihydroxy-3-methylpentanoate. (R)-2,3-Dihydroxy-3-methylpentanoate + NADP+ <=> (R)-3-Hydroxy-3-methyl-2-oxopentanoate + NADPH + H+ (R05068, EC 1.1.1.86). Catalysed by ketol-acid reductoisomerase: ilvC.
9. (R)-2,3-Dihydroxy-3-methylpentanoate => (S)-3-Methyl-2-oxopentanoic acid. (R)-2,3-Dihydroxy-3-methylpentanoate <=> (S)-3-Methyl-2-oxopentanoic acid + H2O (R05070, EC 4.2.1.9). Catalysed by dihydroxy-acid dehydratase: ilvD.
10. (S)-3-Methyl-2-oxopentanoic acid <=> L-Isoleucine. Reaction R02199. No gene is listed for this step.

## Reaction sequence 6 (genes listed for only part of it)
1. 5-Phospho-alpha-D-ribose 1-diphosphate => 1-(5-Phospho-D-ribosyl)-ATP. 1-(5-Phospho-D-ribosyl)-ATP + Diphosphate <=> ATP + 5-Phospho-alpha-D-ribose 1-diphosphate (R01071, EC 2.4.2.17). Catalysed by ATP phosphoribosyltransferase: hisG (TPPAVE_145).
2. 1-(5-Phospho-D-ribosyl)-ATP => Phosphoribosyl-AMP. 1-(5-Phospho-D-ribosyl)-ATP + H2O <=> Phosphoribosyl-AMP + Diphosphate (R04035, EC 3.6.1.31). Catalysed by phosphoribosyl-AMP cyclohydrolase / phosphoribosyl-ATP pyrophosphohydrolase: hisI (TPPAVE_140).
3. Phosphoribosyl-AMP => 5-(5-Phospho-D-ribosylaminoformimino)-1-(5-phosphoribosyl)-imidazole-4-carboxamide. Phosphoribosyl-AMP + H2O <=> 5-(5-Phospho-D-ribosylaminoformimino)-1-(5-phosphoribosyl)-imidazole-4-carboxamide (R04037, EC 3.5.4.19). Catalysed by phosphoribosyl-AMP cyclohydrolase / phosphoribosyl-ATP pyrophosphohydrolase: hisI.
4. 5-(5-Phospho-D-ribosylaminoformimino)-1-(5-phosphoribosyl)-imidazole-4-carboxamide <=> N-(5'-Phospho-D-1'-ribulosylformimino)-5-amino-1-(5''-phospho-D-ribosyl)-4-imidazolecarboxamide (R04640, EC 5.3.1.16). Catalysed by phosphoribosylformimino-5-aminoimidazole carboxamide ribotide isomerase: hisA (TPPAVE_142).
5. N-(5'-Phospho-D-1'-ribulosylformimino)-5-amino-1-(5''-phospho-D-ribosyl)-4-imidazolecarboxamide => D-erythro-1-(Imidazol-4-yl)glycerol 3-phosphate. N-(5'-Phospho-D-1'-ribulosylformimino)-5-amino-1-(5''-phospho-D-ribosyl)-4-imidazolecarboxamide + L-Glutamine <=> D-erythro-1-(Imidazol-4-yl)glycerol 3-phosphate + 1-(5'-Phosphoribosyl)-5-amino-4-imidazolecarboxamide + L-Glutamate (R04558, EC 4.3.2.10). Catalysed by imidazole glycerol-phosphate synthase subunit HisF: hisF (TPPAVE_141); imidazole glycerol-phosphate synthase subunit HisH: hisH (TPPAVE_143).
6. D-erythro-1-(Imidazol-4-yl)glycerol 3-phosphate => 3-(Imidazol-4-yl)-2-oxopropyl phosphate. D-erythro-1-(Imidazol-4-yl)glycerol 3-phosphate <=> 3-(Imidazol-4-yl)-2-oxopropyl phosphate + H2O (R03457, EC 4.2.1.19). Catalysed by imidazoleglycerol-phosphate dehydratase: hisB (TPPAVE_144).
7. 3-(Imidazol-4-yl)-2-oxopropyl phosphate => L-Histidinol phosphate. Reaction R03243. No gene is listed for this step.
8. L-Histidinol phosphate => L-Histidinol. Reaction R03013. No gene is listed for this step.
9. L-Histidinol => L-Histidinal. Reaction R03012. No gene is listed for this step.
10. L-Histidinal => L-Histidine. Reaction R01163. No gene is listed for this step.

## Reaction sequence 7 (genes listed for only part of it)
1. L-Aspartate => 4-Phospho-L-aspartate. Reaction R00480 (lysC), as in step 1 of reaction sequence 3.
2. 4-Phospho-L-aspartate => L-Aspartate 4-semialdehyde. Reaction R02291 (asd), as in step 2 of reaction sequence 3.
3. L-Aspartate 4-semialdehyde => (2S,4S)-4-Hydroxy-2,3,4,5-tetrahydrodipicolinate. L-Aspartate 4-semialdehyde + Pyruvate <=> (2S,4S)-4-Hydroxy-2,3,4,5-tetrahydrodipicolinate + H2O (R10147, EC 4.3.3.7). Catalysed by 4-hydroxy-tetrahydrodipicolinate synthase: dapA (TPPAVE_070).
4. (2S,4S)-4-Hydroxy-2,3,4,5-tetrahydrodipicolinate => 2,3,4,5-Tetrahydrodipicolinate. 2,3,4,5-Tetrahydrodipicolinate + NAD+ + H2O <=> (2S,4S)-4-Hydroxy-2,3,4,5-tetrahydrodipicolinate + NADH + H+ (R04198, EC 1.17.1.8). Catalysed by 4-hydroxy-tetrahydrodipicolinate reductase: dapB (TPPAVE_210). Alternatively: 2,3,4,5-Tetrahydrodipicolinate + NADP+ + H2O <=> (2S,4S)-4-Hydroxy-2,3,4,5-tetrahydrodipicolinate + NADPH + H+ (R04199, EC 1.17.1.8). Catalysed by 4-hydroxy-tetrahydrodipicolinate reductase: dapB.
5. 2,3,4,5-Tetrahydrodipicolinate => N-Succinyl-2-L-amino-6-oxoheptanedioate. Succinyl-CoA + 2,3,4,5-Tetrahydrodipicolinate + H2O <=> CoA + N-Succinyl-2-L-amino-6-oxoheptanedioate (R04365, EC 2.3.1.117). Catalysed by 2,3,4,5-tetrahydropyridine-2,6-dicarboxylate N-succinyltransferase: dapD (TPPAVE_095).
6. N-Succinyl-2-L-amino-6-oxoheptanedioate => N-Succinyl-LL-2,6-diaminoheptanedioate. Reaction R04475. No gene is listed for this step.
7. N-Succinyl-LL-2,6-diaminoheptanedioate => LL-2,6-Diaminoheptanedioate. Reaction R02734. No gene is listed for this step.
8. LL-2,6-Diaminoheptanedioate => meso-2,6-Diaminoheptanedioate. Reaction R02735. No gene is listed for this step.
9. meso-2,6-Diaminoheptanedioate => L-Lysine. Reaction R00451. No gene is listed for this step.

## Reaction sequence 8 (genes listed for only part of it)
1. Pyruvate => (R)-2-Methylmalate. Reaction R07399. No gene is listed for this step.
2. (R)-2-Methylmalate => 2-Methylmaleate. (R)-2-Methylmalate <=> 2-Methylmaleate + H2O (R03896, EC 4.2.1.35). Catalysed by 3-isopropylmalate/(R)-2-methylmalate dehydratase large subunit: leuC (TPPAVE_001); 3-isopropylmalate/(R)-2-methylmalate dehydratase small subunit: leuD (TPPAVE_002).
3. 2-Methylmaleate => D-erythro-3-Methylmalate. 2-Methylmaleate + H2O <=> D-erythro-3-Methylmalate (R03898, EC 4.2.1.35). Catalysed by 3-isopropylmalate/(R)-2-methylmalate dehydratase large subunit: leuC; 3-isopropylmalate/(R)-2-methylmalate dehydratase small subunit: leuD.
4. D-erythro-3-Methylmalate => 2-Oxobutanoate. 2-Oxobutanoate + CO2 + NADH + H+ <=> D-erythro-3-Methylmalate + NAD+ (R00994, EC 1.1.1.85). Catalysed by 3-isopropylmalate dehydrogenase: leuB (TPPAVE_003).

## Further reactions
L-Homocysteine => L-Methionine. 5-Methyltetrahydropteroyltri-L-glutamate + L-Homocysteine <=> Tetrahydropteroyltri-L-glutamate + L-Methionine (R04405, EC 2.1.1.14). Catalysed by 5-methyltetrahydropteroyltriglutamate--homocysteine methyltransferase: metE (TPPAVE_031).
D-Erythrose 4-phosphate + D-Fructose 6-phosphate <=> Sedoheptulose 7-phosphate + D-Glyceraldehyde 3-phosphate. Sedoheptulose 7-phosphate + D-Glyceraldehyde 3-phosphate <=> D-Erythrose 4-phosphate + D-Fructose 6-phosphate (R08575, EC 2.2.1.2). Catalysed by transaldolase: talB (TPPAVE_207).
Chorismate <=> Prephenate (R01715, EC 5.4.99.5). Catalysed by chorismate mutase / prephenate dehydratase: pheA (TPPAVE_047).
Prephenate => Phenylpyruvate. Prephenate <=> Phenylpyruvate + H2O + CO2 (R01373, EC 4.2.1.51). Catalysed by chorismate mutase / prephenate dehydratase: pheA.
L-Arogenate => L-Phenylalanine. L-Arogenate <=> L-Phenylalanine + H2O + CO2 (R00691, EC 4.2.1.51). Catalysed by chorismate mutase / prephenate dehydratase: pheA.
D-Ribose 5-phosphate => 5-Phospho-alpha-D-ribose 1-diphosphate. ATP + D-Ribose 5-phosphate <=> AMP + 5-Phospho-alpha-D-ribose 1-diphosphate (R01049, EC 2.7.6.1). Catalysed by ribose-phosphate pyrophosphokinase: prs (TPPAVE_199).
3-Methyl-2-oxobutanoic acid => alpha-Isopropylmalate. alpha-Isopropylmalate + CoA <=> Acetyl-CoA + 3-Methyl-2-oxobutanoic acid + H2O (R01213, EC 2.3.3.13). Catalysed by 2-isopropylmalate synthase: leuA (TPPAVE_062).
alpha-Isopropylmalate => (2R,3S)-3-Isopropylmalate. (2R,3S)-3-Isopropylmalate <=> alpha-Isopropylmalate (R10170, EC 4.2.1.33). Catalysed by 3-isopropylmalate/(R)-2-methylmalate dehydratase large subunit: leuC; 3-isopropylmalate/(R)-2-methylmalate dehydratase small subunit: leuD.
(2R,3S)-3-Isopropylmalate => 4-Methyl-2-oxopentanoate. (2R,3S)-3-Isopropylmalate + NAD+ <=> 4-Methyl-2-oxopentanoate + CO2 + NADH + H+ (R10052, EC 1.1.1.85). Catalysed by 3-isopropylmalate dehydrogenase: leuB.

Name of this pathway: Biosynthesis of amino acids - Candidatus Tremblaya phenacola
KEGG pathway tpj01230
Class: Pathway map

This map presents a modular architecture of the biosynthesis pathways of twenty amino acids, which may be viewed as consisting of the core part and its extensions. The core part is the KEGG module for conversion of three-carbon compounds from glyceraldehyde-3P to pyruvate, together with the pathways around serine and glycine. This KEGG module is the most conserved one in the KEGG MODULE database and is found in almost all the completely sequenced genomes. The extensions are the pathways containing the reaction modules RM001, RM033, RM032, and RM002 for biosynthesis of branched-chain amino acids (left) and basic amino acids (bottom), and the pathways for biosynthesis of histidine and aromatic amino acids (top right). It is interesting to note that the so-called essential amino acids that cannot be synthesized in human and other organisms generally appear in these extensions. Furthermore, the bottom extension of basic amino acids appears to be most divergent containing multiple pathways for lysine biosynthesis and multiple gene sets for arginine biosynthesis.

## Modules complete in this genome
Shikimate pathway, phosphoenolpyruvate + erythrose-4P => chorismate (M00022)
Tryptophan biosynthesis, chorismate => tryptophan (M00023)
PRPP biosynthesis, ribose-5P => PRPP (M00005)
Threonine biosynthesis, aspartate => homoserine => threonine (M00018)
Leucine biosynthesis, 2-oxoisovalerate => 2-oxoisocaproate (M00432)
Arginine biosynthesis, ornithine => arginine (M00844)
